KBase model GCF_000184705.1: Tyrosine metabolism
Organism: Thermaerobacter marianensis DSM 12885
6 reactions and 5 genes.
The model file names no subsystems; reactions are grouped by the subsystem or pathway that their identifiers have in BiGG, VMH, KEGG or MetaCyc, so a group may be only a fragment of its pathway.

1. 3-Hydroxyphenylacetate,NADH:oxygen oxidoreductase (3-hydroxylating), EC 1.14.13.3, 1.14.14.9
   NADH + O2 + H+ + 3-Hydroxyphenylacetate → H2O + NAD + Homoprotocatechuate  (cytosol)
   Genes: TMAR_RS09005
   KEGG R03299

2. 3,4-Dihydroxyphenylacetate:oxygen 2,3-oxidoreductase (decyclizing), EC 1.13.11.15
   O2 + Homoprotocatechuate → H+ + 5-Carboxymethyl-2-hydroxymuconic semialdehyde  (cytosol)
   Genes: TMAR_RS09120
   KEGG R03303

3. 5-carboxymethyl-2-hydroxymuconic-semialdehyde:NAD+ oxidoreductase, EC 1.1.1.312, 1.2.1.45, 1.2.1.60
   H2O + NAD + 5-Carboxymethyl-2-hydroxymuconic semialdehyde → NADH + 2 H+ + 5-Carboxymethyl-2-hydroxymuconate  (cytosol)
   Genes: TMAR_RS08955 and TMAR_RS09130
   KEGG R04418

4. 4-hydroxyphenylacetate,NADH:oxygen oxidoreductase (3-hydroxylating), EC 1.14.13.3, 1.14.14.9
   NADH + O2 + H+ + 4-Hydroxyphenylacetate → H2O + NAD + Homoprotocatechuate  (cytosol)
   Genes: TMAR_RS09005
   KEGG R02698

5. 5-Oxopent-3-ene-1,2,5-tricarboxylate carboxy-lyase, EC 4.1.1.68
   H+ + 5-Carboxy-2-oxohept-3-enedioate → CO2 + 2-Hydroxyhepta-2,4-dienedioate  (cytosol)
   Genes: TMAR_RS09135
   KEGG R04380

6. rxn02885, EC 5.3.2.M1, 5.3.3.-
   2-Hydroxyhepta-2,4-dienedioate → 2-Oxohept-3-enedioate  (cytosol)
   Genes: TMAR_RS09135
   KEGG R04134

Genes: TMAR_RS09135, TMAR_RS09120, TMAR_RS08955, TMAR_RS09130, TMAR_RS09005